superpathway of chorismate metabolism in Lactiplantibacillus plantarum
Subsystem of Lactobacillus plantarum strain C410L1 (Tjmoutinho/Lactobacillus), a genome-scale metabolic model of Lactiplantibacillus plantarum. It holds 3 reactions and 2 genes.
The model file names no subsystems; reactions are grouped by the subsystem or pathway that their identifiers have in BiGG, VMH, KEGG or MetaCyc, so a group may be only a fragment of its pathway.

reaction | equation | compartment | EC | gene rule | PMID
rxn00299_c: GTP 7,8-8,9-dihydrolase | H2O + GTP → Formate + H+ + 7,8-Dihydroneopterin 3'-triphosphate | cytosol | 3.5.4.16 | 1590_._310_._peg_._2738 or 1590_._310_._peg_._2709 | -
rxn08333_c: 1,4-dihydroxy-2-naphthoate octaprenyltransferase | 1-4-Dihydroxy-2-naphthoate + Farnesylfarnesylgeraniol → CO2 + PPi + 2-Demethylmenaquinol 8 | cytosol | 2.5.1.74 | - | -
rxn08130_c: S-adenosylmethione:2-demthylmenaquinole methyltransferase (menaquinone 8) | S-Adenosyl-L-methionine + 2-Demethylmenaquinol 8 → S-Adenosyl-homocysteine + H+ + Menaquinol 8 | cytosol | 2.1.1.163 | - | -

Genes: 1590_._310_._peg_._2738, 1590_._310_._peg_._2709